Pathway: Microbial metabolism in diverse environments - Lysobacter helvus (part 2 of 2)
KEGG pathway lhx01120
Organism: Lysobacter helvus (Prokaryotes > Bacteria > other Gammaproteobacteria > Lysobacter)
Projected from a reference pathway through KEGG orthologs, so not all of it need apply to this organism.

Further reactions:
- 2-Oxoglutarate <=> Succinyl-CoA. 2-Oxoglutarate + CoA + NAD+ <=> Succinyl-CoA + CO2 + NADH + H+ (R08549, EC 1.2.1.105). Catalysed by 2-oxoglutarate dehydrogenase E1 component: sucA (LYSHEL_30400); dihydrolipoyl dehydrogenase: lpdA, ldp; 2-oxoglutarate dehydrogenase E2 component (dihydrolipoamide succinyltransferase): sucB (LYSHEL_30410).
- L-Glutamate <=> L-Glutamyl-tRNA(Glu). tRNA(Glu) + L-Glutamate + ATP <=> L-Glutamyl-tRNA(Glu) + Diphosphate + AMP (R05578, EC 6.1.1.17). Catalysed by glutamyl-tRNA synthetase: gltX (LYSHEL_04410).
- L-Glutamyl-tRNA(Glu) <=> (S)-4-Amino-5-oxopentanoate. L-Glutamyl-tRNA(Glu) + NADPH + H+ <=> (S)-4-Amino-5-oxopentanoate + tRNA(Glu) + NADP+ (R04109, EC 1.2.1.70). Catalysed by glutamyl-tRNA reductase: hemA (LYSHEL_05250).
- (S)-4-Amino-5-oxopentanoate <=> 5-Aminolevulinate. 5-Aminolevulinate <=> (S)-4-Amino-5-oxopentanoate (R02272, EC 5.4.3.8). Catalysed by glutamate-1-semialdehyde 2,1-aminomutase: hemL (LYSHEL_16990).
- 5-Aminolevulinate <=> Porphobilinogen. 2 5-Aminolevulinate <=> Porphobilinogen + 2 H2O (R00036, EC 4.2.1.24). Catalysed by porphobilinogen synthase: hemB (LYSHEL_11620).
- Porphobilinogen <=> Hydroxymethylbilane. 4 Porphobilinogen + H2O <=> Hydroxymethylbilane + 4 Ammonia (R00084, EC 2.5.1.61). Catalysed by hydroxymethylbilane synthase: hemC (LYSHEL_10980).
- Hydroxymethylbilane <=> Uroporphyrinogen III. Hydroxymethylbilane <=> Uroporphyrinogen III + H2O (R03165, EC 4.2.1.75). Catalysed by uroporphyrinogen-III synthase: hemD (LYSHEL_11290).
- Uroporphyrinogen III <=> Precorrin 2. 2 S-Adenosyl-L-methionine + Uroporphyrinogen III <=> 2 S-Adenosyl-L-homocysteine + Precorrin 2 (R03194, EC 2.1.1.107). Catalysed by uroporphyrin-III C-methyltransferase: LYSHEL_11300.
- Isocitrate <=> Glyoxylate. Isocitrate <=> Succinate + Glyoxylate (R00479, EC 4.1.3.1). Catalysed by isocitrate/methylisocitrate lyase: aceA.
- Isocitrate <=> 2-Oxoglutarate. Isocitrate + NAD+ <=> 2-Oxoglutarate + CO2 + NADH + H+ (R00709, EC 1.1.1.41). Catalysed by isocitrate dehydrogenase (NAD+): icd_1 (LYSHEL_02780).
- 3-Phospho-D-glycerate <=> 3-Phosphonooxypyruvate. 3-Phospho-D-glycerate + NAD+ <=> 3-Phosphonooxypyruvate + NADH + H+ (R01513, EC 1.1.1.95). Catalysed by D-3-phosphoglycerate dehydrogenase / 2-oxoglutarate reductase: LYSHEL_04480.
- D-Fructose 6-phosphate <=> D-Fructose 1,6-bisphosphate. Diphosphate + D-Fructose 6-phosphate <=> Orthophosphate + D-Fructose 1,6-bisphosphate (R00764, EC 2.7.1.90). Catalysed by ATP-dependent phosphofructokinase / diphosphate-dependent phosphofructokinase: pfkA.
- D-Ribose 5-phosphate <=> 5-Phospho-alpha-D-ribose 1-diphosphate. ATP + D-Ribose 5-phosphate <=> AMP + 5-Phospho-alpha-D-ribose 1-diphosphate (R01049, EC 2.7.6.1). Catalysed by ribose-phosphate pyrophosphokinase: prs (LYSHEL_05210).
- Hydrogen sulfide + O-Acetyl-L-serine <=> Acetate + L-Cysteine. O-Acetyl-L-serine + Hydrogen sulfide <=> L-Cysteine + Acetate (R00897, EC 2.5.1.47). Catalysed by cysteine synthase: cysK (LYSHEL_06070), LYSHEL_07240, LYSHEL_11740.
- L-Serine <=> 5,10-Methylenetetrahydromethanopterin. L-Serine + 5,6,7,8-Tetrahydromethanopterin <=> 5,10-Methylenetetrahydromethanopterin + Glycine + H2O (R09099, EC 2.1.2.1). Catalysed by glycine hydroxymethyltransferase: glyA.
- 2-Phospho-D-glycerate <=> 3-Phospho-D-glycerate (R01518, EC 5.4.2.12). Catalysed by 2,3-bisphosphoglycerate-independent phosphoglycerate mutase: gpmI (LYSHEL_14150).
- alpha-D-Glucose 6-phosphate <=> beta-D-Fructose 6-phosphate (R02740, EC 5.3.1.9). Catalysed by glucose-6-phosphate isomerase: pgi.
- Homogentisate <=> 4-Maleylacetoacetate. Homogentisate + Oxygen <=> 4-Maleylacetoacetate (R02519, EC 1.13.11.5). Catalysed by homogentisate 1,2-dioxygenase: hmgA (LYSHEL_09250).
- 4-Maleylacetoacetate <=> 4-Fumarylacetoacetate (R03181, EC 5.2.1.2). Catalysed by maleylacetoacetate isomerase: uptB (LYSHEL_08900).
- 3-Fumarylpyruvate <=> Fumarate + Pyruvate. 3-Fumarylpyruvate + H2O <=> Fumarate + Pyruvate (R01085, EC 3.7.1.20). Catalysed by fumarylpyruvate hydrolase: LYSHEL_17630.
- 3,4-Dihydroxybenzoate <=> 3-Carboxy-cis,cis-muconate. 3,4-Dihydroxybenzoate + Oxygen <=> 3-Carboxy-cis,cis-muconate (R01631, EC 1.13.11.3). Catalysed by protocatechuate 3,4-dioxygenase, beta subunit: pcaH (LYSHEL_04330).
- S-(Hydroxymethyl)glutathione <=> S-Formylglutathione. S-(Hydroxymethyl)glutathione + NAD+ <=> S-Formylglutathione + NADH + H+ (R06983, EC 1.1.1.284). Catalysed by S-(hydroxymethyl)glutathione dehydrogenase / alcohol dehydrogenase: LYSHEL_14510.
- S-Formylglutathione <=> Formate. S-Formylglutathione + H2O <=> Formate + Glutathione (R00527, EC 3.1.2.12). Catalysed by S-formylglutathione hydrolase: LYSHEL_14520.
- L-Aspartate 4-semialdehyde <=> (2S,4S)-4-Hydroxy-2,3,4,5-tetrahydrodipicolinate. L-Aspartate 4-semialdehyde + Pyruvate <=> (2S,4S)-4-Hydroxy-2,3,4,5-tetrahydrodipicolinate + H2O (R10147, EC 4.3.3.7). Catalysed by 4-hydroxy-tetrahydrodipicolinate synthase: dapA (LYSHEL_23830).
- 3-Hydroxypimeloyl-CoA <=> 3-Oxopimeloyl-CoA. 3-Hydroxypimeloyl-CoA + NAD+ <=> 3-Oxopimeloyl-CoA + NADH + H+ (R05305, EC 1.1.1.35). Catalysed by 3-hydroxyacyl-CoA dehydrogenase / enoyl-CoA hydratase / 3-hydroxybutyryl-CoA epimerase: fadB_1; 3-hydroxyacyl-CoA dehydrogenase: fadB_2.
- 3-Oxopimeloyl-CoA <=> Glutaryl-CoA. 3-Oxopimeloyl-CoA + CoA <=> Glutaryl-CoA + Acetyl-CoA (R05586, EC 2.3.1.16). Catalysed by acetyl-CoA acyltransferase: fadA.
- Ammonia <=> L-Glutamine. ATP + L-Glutamate + Ammonia <=> ADP + Orthophosphate + L-Glutamine (R00253, EC 6.3.1.2). Catalysed by glutamine synthetase: glnA (LYSHEL_13500).
- Acrylic acid <=> Acrylamide. Acrylic acid + Ammonia <=> Acrylamide + H2O (R05551, EC 3.5.1.4). Catalysed by amidase: gatAX (LYSHEL_04740).
- 3'-Phosphoadenylyl sulfate <=> Adenylyl sulfate. 3'-Phosphoadenylyl sulfate + H2O <=> Adenylyl sulfate + Orthophosphate (R00508, EC 3.1.3.7). Catalysed by 3'(2'), 5'-bisphosphate nucleotidase: cysQ (LYSHEL_17570).
- Sulfite <=> Sulfate. Sulfite + Quinone + H2O <=> Sulfate + Hydroquinone (R11487, EC 1.8.5.6). Catalysed by sulfite dehydrogenase (quinone) subunit SoeA: LYSHEL_11020; sulfite dehydrogenase (quinone) subunit SoeB: LYSHEL_11010; sulfite dehydrogenase (quinone) subunit SoeC: LYSHEL_10990.
- O-Succinyl-L-homoserine + Hydrogen sulfide <=> L-Homocysteine + Succinate (R01288, EC 2.5.1.48). Catalysed by cystathionine gamma-synthase: metB_2 (LYSHEL_18240).
- Thiosulfate <=> Sulfite. Thiosulfate + Cyanide ion <=> Sulfite + Thiocyanate (R01931, EC 2.8.1.1). Catalysed by thiosulfate/3-mercaptopyruvate sulfurtransferase: sseA (LYSHEL_23190).
- D-Glucose 1-phosphate <=> UDP-glucose. UTP + D-Glucose 1-phosphate <=> Diphosphate + UDP-glucose (R00289, EC 2.7.7.9). Catalysed by UTP--glucose-1-phosphate uridylyltransferase: galU (LYSHEL_28050).
- UDP-glucose <=> UDP-glucuronate. UDP-glucose + H2O + 2 NAD+ <=> UDP-glucuronate + 2 NADH + 2 H+ (R00286, EC 1.1.1.22). Catalysed by UDPglucose 6-dehydrogenase: ugd (LYSHEL_30280).
- Ethanol <=> Acetaldehyde. Ethanol + NADP+ <=> Acetaldehyde + NADPH + H+ (R00746, EC 1.1.1.2). Catalysed by alcohol dehydrogenase (NADP+): LYSHEL_22400.
- Ethanol <=> Acetaldehyde. Ethanol + NAD+ <=> Acetaldehyde + NADH + H+ (R00754, EC 1.1.1.1). Catalysed by S-(hydroxymethyl)glutathione dehydrogenase / alcohol dehydrogenase: LYSHEL_14510.
- D-Fructose 1-phosphate <=> Glycerone phosphate. D-Fructose 1-phosphate <=> Glycerone phosphate + D-Glyceraldehyde (R02568, EC 4.1.2.13). Catalysed by fructose-bisphosphate aldolase, class I: LYSHEL_06120.
- D-Glucose 1-phosphate <=> alpha-D-Glucose. D-Glucose 1-phosphate + H2O <=> alpha-D-Glucose + Orthophosphate (R00947, EC 3.1.3.10). Catalysed by glucose-1-phosphatase: LYSHEL_16980.
- beta-D-Glucose <=> beta-D-Glucose 6-phosphate. ATP + beta-D-Glucose <=> ADP + beta-D-Glucose 6-phosphate (R01600, EC 2.7.1.2). Catalysed by glucokinase: glk (LYSHEL_22820).
- alpha-D-Glucose <=> alpha-D-Glucose 6-phosphate. ATP + alpha-D-Glucose <=> ADP + alpha-D-Glucose 6-phosphate (R01786, EC 2.7.1.2). Catalysed by glucokinase: glk.
- D-Glucose 1-phosphate <=> alpha-D-Glucose 6-phosphate (R00959, EC 5.4.2.2). Catalysed by phosphomannomutase / phosphoglucomutase: LYSHEL_14020.
- Benzoyl phosphate <=> Benzoate. Benzoyl phosphate + H2O <=> Benzoate + Orthophosphate (R01421, EC 3.6.1.7). Catalysed by acylphosphatase: LYSHEL_05310.
- Pyridoxamine <=> Pyridoxal. Pyridoxamine + H2O + Oxygen <=> Pyridoxal + Ammonia + Hydrogen peroxide (R01710, EC 1.4.3.5). Catalysed by pyridoxamine 5'-phosphate oxidase: pdxH (LYSHEL_18370).
- Pyridoxine <=> Pyridoxal. Pyridoxine + Oxygen <=> Pyridoxal + Hydrogen peroxide (R01711, EC 1.4.3.5). Catalysed by pyridoxamine 5'-phosphate oxidase: pdxH.
- L-Homoserine <=> O-Phospho-L-homoserine. ATP + L-Homoserine <=> ADP + O-Phospho-L-homoserine (R01771, EC 2.7.1.39). Catalysed by homoserine kinase: thrB (LYSHEL_16800).
- L-Threonine <=> Glycine. L-Threonine <=> Glycine + Acetaldehyde (R00751, EC 4.1.2.48). Catalysed by threonine aldolase: LYSHEL_15310.
- L-Homoserine <=> L-Aspartate 4-semialdehyde. L-Homoserine + NAD+ <=> L-Aspartate 4-semialdehyde + NADH + H+ (R01773, EC 1.1.1.3). Catalysed by homoserine dehydrogenase: LYSHEL_18250.
- L-Homoserine <=> L-Aspartate 4-semialdehyde. L-Homoserine + NADP+ <=> L-Aspartate 4-semialdehyde + NADPH + H+ (R01775, EC 1.1.1.3). Catalysed by homoserine dehydrogenase: LYSHEL_18250.
- L-Homoserine <=> O-Succinyl-L-homoserine. Succinyl-CoA + L-Homoserine <=> CoA + O-Succinyl-L-homoserine (R01777, EC 2.3.1.46). Catalysed by homoserine O-acetyltransferase/O-succinyltransferase: metA (LYSHEL_18230), metX (LYSHEL_30860).
- N-Succinyl-LL-2,6-diaminoheptanedioate <=> LL-2,6-Diaminoheptanedioate. N-Succinyl-LL-2,6-diaminoheptanedioate + H2O <=> Succinate + LL-2,6-Diaminoheptanedioate (R02734, EC 3.5.1.18). Catalysed by succinyl-diaminopimelate desuccinylase: dapE_2 (LYSHEL_21440).
- LL-2,6-Diaminoheptanedioate <=> meso-2,6-Diaminoheptanedioate (R02735, EC 5.1.1.7). Catalysed by diaminopimelate epimerase: dapF (LYSHEL_11090).
- meso-2,6-Diaminoheptanedioate <=> L-Lysine. meso-2,6-Diaminoheptanedioate <=> L-Lysine + CO2 (R00451, EC 4.1.1.20). Catalysed by bifunctional diaminopimelate decarboxylase / aspartate kinase: lysA.
- 3-Hydroxy-3-(4-methylpent-3-en-1-yl)glutaryl-CoA <=> 7-Methyl-3-oxo-6-octenoyl-CoA. 3-Hydroxy-3-(4-methylpent-3-en-1-yl)glutaryl-CoA <=> 7-Methyl-3-oxo-6-octenoyl-CoA + Acetate (R08090, EC 4.1.3.4). Catalysed by hydroxymethylglutaryl-CoA lyase: mvaB (LYSHEL_00900).
- 7-Methyl-3-oxo-6-octenoyl-CoA <=> 5-Methylhex-4-enoyl-CoA + Acetyl-CoA. 7-Methyl-3-oxo-6-octenoyl-CoA + CoA <=> 5-Methylhex-4-enoyl-CoA + Acetyl-CoA (R08091, EC 2.3.1.16). Catalysed by acetyl-CoA acyltransferase: fadA.
- (2E)-5-Methylhexa-2,4-dienoyl-CoA <=> 3-Hydroxy-5-methylhex-4-enoyl-CoA. (2E)-5-Methylhexa-2,4-dienoyl-CoA + H2O <=> 3-Hydroxy-5-methylhex-4-enoyl-CoA (R08093, EC 4.2.1.17). Catalysed by 3-hydroxyacyl-CoA dehydrogenase / enoyl-CoA hydratase / 3-hydroxybutyryl-CoA epimerase: fadB_1.
- 3-Hydroxy-5-methylhex-4-enoyl-CoA <=> 5-Methyl-3-oxo-4-hexenoyl-CoA. 3-Hydroxy-5-methylhex-4-enoyl-CoA + NAD+ <=> 5-Methyl-3-oxo-4-hexenoyl-CoA + NADH + H+ (R08094, EC 1.1.1.35). Catalysed by 3-hydroxyacyl-CoA dehydrogenase / enoyl-CoA hydratase / 3-hydroxybutyryl-CoA epimerase: fadB_1.
- 5-Methyl-3-oxo-4-hexenoyl-CoA <=> 3-Methylcrotonyl-CoA. 5-Methyl-3-oxo-4-hexenoyl-CoA + CoA <=> 3-Methylcrotonyl-CoA + Acetyl-CoA (R08095, EC 2.3.1.16). Catalysed by acetyl-CoA acyltransferase: fadA.
- O-Phospho-L-serine <=> 3-Phosphonooxypyruvate. O-Phospho-L-serine + 2-Oxoglutarate <=> 3-Phosphonooxypyruvate + L-Glutamate (R04173, EC 2.6.1.52). Catalysed by phosphoserine aminotransferase: serC (LYSHEL_27470).
- 2,3,4,5-Tetrahydrodipicolinate <=> (2S,4S)-4-Hydroxy-2,3,4,5-tetrahydrodipicolinate. 2,3,4,5-Tetrahydrodipicolinate + NAD+ + H2O <=> (2S,4S)-4-Hydroxy-2,3,4,5-tetrahydrodipicolinate + NADH + H+ (R04198, EC 1.17.1.8). Catalysed by 4-hydroxy-tetrahydrodipicolinate reductase: dapB (LYSHEL_28890).
- 2,3,4,5-Tetrahydrodipicolinate <=> (2S,4S)-4-Hydroxy-2,3,4,5-tetrahydrodipicolinate. 2,3,4,5-Tetrahydrodipicolinate + NADP+ + H2O <=> (2S,4S)-4-Hydroxy-2,3,4,5-tetrahydrodipicolinate + NADPH + H+ (R04199, EC 1.17.1.8). Catalysed by 4-hydroxy-tetrahydrodipicolinate reductase: dapB.
- Protoanemonin <=> cis-Acetylacrylate. Protoanemonin + H2O <=> cis-Acetylacrylate (R05510, EC 3.1.1.45). Catalysed by carboxymethylenebutenolidase: LYSHEL_24060.
- 2,3,4,5-Tetrahydrodipicolinate <=> N-Succinyl-2-L-amino-6-oxoheptanedioate. Succinyl-CoA + 2,3,4,5-Tetrahydrodipicolinate + H2O <=> CoA + N-Succinyl-2-L-amino-6-oxoheptanedioate (R04365, EC 2.3.1.117). Catalysed by 2,3,4,5-tetrahydropyridine-2,6-dicarboxylate N-succinyltransferase: LYSHEL_21420.
- cis-4-Carboxymethylenebut-2-en-4-olide <=> 2-Maleylacetate. cis-4-Carboxymethylenebut-2-en-4-olide + H2O <=> 2-Maleylacetate (R03893, EC 3.1.1.45). Catalysed by carboxymethylenebutenolidase: LYSHEL_24060.
- trans-3-Chloro-2-propene-1-ol <=> trans-3-Chloroallyl aldehyde. trans-3-Chloro-2-propene-1-ol + NAD+ <=> trans-3-Chloroallyl aldehyde + NADH + H+ (R05233, EC 1.1.1.1). Catalysed by S-(hydroxymethyl)glutathione dehydrogenase / alcohol dehydrogenase: LYSHEL_14510.
- cis-3-Chloro-2-propene-1-ol <=> cis-3-Chloroallyl aldehyde. cis-3-Chloro-2-propene-1-ol + NAD+ <=> cis-3-Chloroallyl aldehyde + NADH + H+ (R05234, EC 1.1.1.1). Catalysed by S-(hydroxymethyl)glutathione dehydrogenase / alcohol dehydrogenase: LYSHEL_14510.
- Benzoylacetyl-CoA <=> Benzoyl-CoA. Benzoylacetyl-CoA + CoA <=> Benzoyl-CoA + Acetyl-CoA (R05506, EC 2.3.1.16). Catalysed by acetyl-CoA acyltransferase: fadA.
- Phenylpropanoate <=> cis-3-(Carboxy-ethyl)-3,5-cyclo-hexadiene-1,2-diol. Phenylpropanoate + Oxygen + NADH + H+ <=> cis-3-(Carboxy-ethyl)-3,5-cyclo-hexadiene-1,2-diol + NAD+ (R06782, EC 1.14.12.19). Catalysed by 3-phenylpropionate/trans-cinnamate dioxygenase ferredoxin component: bedB.
- cis-2-Chloro-4-carboxymethylenebut-2-en-1,4-olide <=> 2-Chloromaleylacetate. cis-2-Chloro-4-carboxymethylenebut-2-en-1,4-olide + H2O <=> 2-Chloromaleylacetate (R05511, EC 3.1.1.45). Catalysed by carboxymethylenebutenolidase: LYSHEL_24060.
- trans-4-Carboxymethylenebut-2-en-4-olide <=> 2-Maleylacetate. trans-4-Carboxymethylenebut-2-en-4-olide + H2O <=> 2-Maleylacetate (R06838, EC 3.1.1.45). Catalysed by carboxymethylenebutenolidase: LYSHEL_24060.
- 2,5-Dichloro-carboxymethylenebut-2-en-4-olide <=> 2,5-Dichloro-4-oxohex-2-enedioate. 2,5-Dichloro-carboxymethylenebut-2-en-4-olide + H2O <=> 2,5-Dichloro-4-oxohex-2-enedioate (R06835, EC 3.1.1.45). Catalysed by carboxymethylenebutenolidase: LYSHEL_24060.
- 4-Hydroxyphenacyl alcohol <=> 4-Hydroxybenzoate. 4-Hydroxyphenacyl alcohol + Oxygen <=> 4-Hydroxybenzoate + Formate (R01305, EC 1.13.11.41). Catalysed by 2,4'-dihydroxyacetophenone dioxygenase: LYSHEL_00700, LYSHEL_29750.
- 1-Hydroxymethylnaphthalene <=> 1-Naphthaldehyde. 1-Hydroxymethylnaphthalene + NAD+ <=> 1-Naphthaldehyde + NADH + H+ (R06917, EC 1.1.1.1). Catalysed by S-(hydroxymethyl)glutathione dehydrogenase / alcohol dehydrogenase: LYSHEL_14510.
- (2-Naphthyl)methanol <=> 2-Naphthaldehyde. (2-Naphthyl)methanol + NAD+ <=> 2-Naphthaldehyde + NADH + H+ (R06927, EC 1.1.1.1). Catalysed by S-(hydroxymethyl)glutathione dehydrogenase / alcohol dehydrogenase: LYSHEL_14510.
- 2-Phenylacetamide <=> Phenylacetic acid. 2-Phenylacetamide + H2O <=> Phenylacetic acid + Ammonia (R02540, EC 3.5.1.4). Catalysed by amidase: gatAX.
- Benzamide <=> Benzoate. Benzamide + H2O <=> Benzoate + Ammonia (R05590, EC 3.5.1.4). Catalysed by amidase: gatAX.
- Links (R)-(+)-Citronellal and Citronellate. (R)-(+)-Citronellal + NAD+ + H2O <=> Citronellate + NADH + H+ (R08087, EC 1.2.1.-). Catalysed by citronellol/citronellal dehydrogenase: LYSHEL_16960.
- Links (S)-(-)-Citronellal and Citronellate. (S)-(-)-Citronellal + NAD+ + H2O <=> Citronellate + NADH + H+ (R08096, EC 1.2.1.-). Catalysed by citronellol/citronellal dehydrogenase: LYSHEL_16960.
- 5-Fluoromuconolactone <=> 2-Maleylacetate. 5-Fluoromuconolactone + H2O <=> 2-Maleylacetate + Hydrofluoric acid (R08120, EC 3.1.1.45). Catalysed by carboxymethylenebutenolidase: LYSHEL_24060.
- 4-Fluoromuconolactone <=> 2-Maleylacetate. 4-Fluoromuconolactone + H2O <=> 2-Maleylacetate + Hydrofluoric acid (R08121, EC 3.1.1.45). Catalysed by carboxymethylenebutenolidase: LYSHEL_24060.
- 2,3,5-Trichlorodienelactone <=> 2,3,5-Trichloromaleylacetate. 2,3,5-Trichlorodienelactone + H2O <=> 2,3,5-Trichloromaleylacetate (R09136, EC 3.1.1.45). Catalysed by carboxymethylenebutenolidase: LYSHEL_24060.
- 3-Chloro-2-methyldienelactone <=> 3-Chloro-2-methylmaleylacetate. 3-Chloro-2-methyldienelactone + H2O <=> 3-Chloro-2-methylmaleylacetate (R09220, EC 3.1.1.45). Catalysed by carboxymethylenebutenolidase: LYSHEL_24060.
- 2-Chloro-5-methyl-cis-dienelactone <=> 2-Chloro-5-methylmaleylacetate. 2-Chloro-5-methyl-cis-dienelactone + H2O <=> 2-Chloro-5-methylmaleylacetate (R09222, EC 3.1.1.45). Catalysed by carboxymethylenebutenolidase: LYSHEL_24060.
- Links beta-Citronellol and (R)-(+)-Citronellal. beta-Citronellol + NAD+ <=> (R)-(+)-Citronellal + NADH + H+ (R10125, EC 1.1.1.-). Catalysed by citronellol/citronellal dehydrogenase: LYSHEL_16960.
- Links (-)-Citronellol and (S)-(-)-Citronellal. (-)-Citronellol + NAD+ <=> (S)-(-)-Citronellal + NADH + H+ (R10126, EC 1.1.1.-). Catalysed by citronellol/citronellal dehydrogenase: LYSHEL_16960.
- 3,24-Dioxocholest-4-en-26-oyl-CoA <=> 3-Oxochol-4-en-24-oyl-CoA. 3,24-Dioxocholest-4-en-26-oyl-CoA + CoA <=> 3-Oxochol-4-en-24-oyl-CoA + Propanoyl-CoA (R13467, EC 2.3.1.16). Catalysed by acetyl-CoA acyltransferase: fadA.
- 3,22-Dioxochol-4-en-24-oyl-CoA <=> 3-Oxopregnene-20-carboxyl-CoA. 3,22-Dioxochol-4-en-24-oyl-CoA + CoA <=> 3-Oxopregnene-20-carboxyl-CoA + Acetyl-CoA (R13471, EC 2.3.1.16). Catalysed by acetyl-CoA acyltransferase: fadA.
- 3-[(3aS,4S,5R,7aS)-5-Hydroxy-7a-methyl-1-oxooctahydro-1H-inden-4-yl]-3-oxopropanoyl-CoA <=> (3aS,4S,5R,7aS)-5-Hydroxy-7a-methyl-1-oxooctahydro-1H-indene-4-carboxyl-CoA + Acetyl-CoA. 3-[(3aS,4S,5R,7aS)-5-Hydroxy-7a-methyl-1-oxooctahydro-1H-inden-4-yl]-3-oxopropanoyl-CoA + CoA <=> (3aS,4S,5R,7aS)-5-Hydroxy-7a-methyl-1-oxooctahydro-1H-indene-4-carboxyl-CoA + Acetyl-CoA (R13479, EC 2.3.1.16). Catalysed by acetyl-CoA acyltransferase: fadA.
- 9-Carboxy-6-methyl-3,7-dioxononanoyl-CoA <=> 7-Carboxy-4-methyl-5-oxoheptanoyl-CoA. 9-Carboxy-6-methyl-3,7-dioxononanoyl-CoA + CoA <=> 7-Carboxy-4-methyl-5-oxoheptanoyl-CoA + Acetyl-CoA (R13483, EC 2.3.1.16). Catalysed by acetyl-CoA acyltransferase: fadA.

Modules complete in this genome:
- Entner-Doudoroff pathway, glucose-6P => glyceraldehyde-3P + pyruvate (M00008)
- Methylcitrate cycle (M00982)
